Tryptophan metabolism in Frigoribacterium sp. Leaf8
Subsystem of Frigoribacterium sp. Leaf8 (dtriadis/ModelSEEDpy), a genome-scale metabolic model of Frigoribacterium sp. Leaf8. It holds 3 reactions and 1 gene.
The model file names no subsystems; reactions are grouped by the subsystem or pathway that their identifiers have in BiGG, VMH, KEGG or MetaCyc, so a group may be only a fragment of its pathway.

- H2O + 3-Hydroxy-L-kynurenine => L-Alanine + H+ + 3-Hydroxyanthranilate in the cytosol. 3-Hydroxy-L-kynurenine hydrolase (EC 3.7.1.3), encoded by ASL10_RS13830.
- H2O + L-Kynurenine <=> L-Alanine + H+ + Anthranilate in the cytosol. L-Kynurenine hydrolase (EC 3.7.1.3), encoded by ASL10_RS13830.
- 2-Amino-3-carboxymuconate semialdehyde => H2O + Quinolinate in the cytosol. rxn02989, no gene assigned.